One subsystem of galanaerobicNO3 (SBRG/MetPath), a genome-scale metabolic model of Escherichia coli str. K-12 substr. MG1655: 71 reactions and 56 genes.

1. Enterobacterial common antigen transferase (flippase, cytoplasm to periplasm)
   Undecaprenyl-diphospho N-acetylglucosamine-N-acetylmannosaminuronate-N-acetamido-4,6-dideoxy-D-galactose [cytosol] -> Undecaprenyl-diphospho N-acetylglucosamine-N-acetylmannosaminuronate-N-acetamido-4,6-dideoxy-D-galactose [periplasm]
   Genes: wzxE [b3792]

2. Enterobacterial common antigen polymerase (periplasm)
   2 Undecaprenyl-diphospho N-acetylglucosamine-N-acetylmannosaminuronate-N-acetamido-4,6-dideoxy-D-galactose -> (enterobacterial common antigen)x2 undecaprenyl-diphosphate + H+ + Undecaprenyl diphosphate  (periplasm)
   Genes: wzyE [b3793] and wzzE [b3785]

3. Enterobacterial common antigen polymerase (periplasm)
   (enterobacterial common antigen)x2 undecaprenyl-diphosphate + Undecaprenyl-diphospho N-acetylglucosamine-N-acetylmannosaminuronate-N-acetamido-4,6-dideoxy-D-galactose -> (enterobacterial common antigen)x3 undecaprenyl-diphosphate + H+ + Undecaprenyl diphosphate  (periplasm)
   Genes: wzyE [b3793] and wzzE [b3785]

4. Enterobacterial common antigen polymerase (periplasm)
   (enterobacterial common antigen)x3 undecaprenyl-diphosphate + Undecaprenyl-diphospho N-acetylglucosamine-N-acetylmannosaminuronate-N-acetamido-4,6-dideoxy-D-galactose -> (enterobacterial common antigen)x4 undecaprenyl-diphosphate + H+ + Undecaprenyl diphosphate  (periplasm)
   Genes: wzyE [b3793] and wzzE [b3785]

5. Enterobacterial common antigen (x4) O-antigen ligase (periplasm)
   Core oligosaccharide lipid A + (enterobacterial common antigen)x4 undecaprenyl-diphosphate -> (enterobacterial common antigen)x4 core oligosaccharide lipid A + H+ + Undecaprenyl diphosphate  (periplasm)
   Genes: waaL [b3622]

6. Enterobacterial common antigen (x4) core oligosaccharide lipid A transport via ABC system (periplasm to extracellular)
   ATP [cytosol] + H2O [cytosol] + (enterobacterial common antigen)x4 core oligosaccharide lipid A [periplasm] -> ADP [cytosol] + H+ [cytosol] + Phosphate [cytosol] + (enterobacterial common antigen)x4 core oligosaccharide lipid A [extracellular space]
   Genes: lptA [b3200] and lptB [b3201] and lptC [b3199] and lptF [b4261] and lptG [b4262]

7. Lipid A core kinase (periplasm)
   Core oligosaccharide lipid A + Undecaprenyl diphosphate -> Core oligosaccharide lipid A diphosphate + Undecaprenyl phosphate  (periplasm)
   Genes: lpxT [b2174]

8. Core oligosaccharide lipid A diphosphate transport via ABC system (periplasm to extracellular)
   ATP [cytosol] + H2O [cytosol] + Core oligosaccharide lipid A diphosphate [periplasm] -> ADP [cytosol] + H+ [cytosol] + Phosphate [cytosol] + Core oligosaccharide lipid A diphosphate [extracellular space]
   Genes: lptA [b3200] and lptB [b3201] and lptC [b3199] and lptF [b4261] and lptG [b4262]

9. Undecaprenyl phosphate transport (cytoplasm to periplasm)
   Undecaprenyl phosphate [periplasm] -> Undecaprenyl phosphate [cytosol]

10. Undecaprenyl phosphate-L-Ara4FN transferase
   Undecaprenyl phosphate + Uridine 5''-diphospho-{beta}-4-deoxy-4-formamido-L-arabinose -> Undecaprenyl phosphate-4-amino-4-formyl-L-arabinose + UDP  (cytosol)
   Genes: arnC [b2254]

11. Undecaprenyl phosphate-L-Ara4FN formylase
   H2O + Undecaprenyl phosphate-4-amino-4-formyl-L-arabinose -> Formate + Undecaprenyl phosphate-4-amino-4-deoxy-L-arabinose  (cytosol)
   Genes: arnD [b2256]

12. Transport (cytoplasm to periplasm)
   Undecaprenyl phosphate-4-amino-4-deoxy-L-arabinose [cytosol] -> Undecaprenyl phosphate-4-amino-4-deoxy-L-arabinose [periplasm]
   Genes: arnE [b4544] and arnF [b2258]

13. 4-amino-4-deoxy-L-arabinotransferase (LPS lipid A modification, periplasmic face of membrane))
   Core oligosaccharide lipid A + Undecaprenyl phosphate-4-amino-4-deoxy-L-arabinose -> 4-Amino-4-deoxy-L-arabinose modified core oligosaccharide lipid A + Undecaprenyl phosphate  (periplasm)
   Genes: arnT [b2257]

14. Arabinose modified core oligosaccharide lipid A transport via ABC system (periplasm to extracellular)
   ATP [cytosol] + H2O [cytosol] + 4-Amino-4-deoxy-L-arabinose modified core oligosaccharide lipid A [periplasm] -> ADP [cytosol] + H+ [cytosol] + Phosphate [cytosol] + 4-Amino-4-deoxy-L-arabinose modified core oligosaccharide lipid A [extracellular space]
   Genes: lptA [b3200] and lptB [b3201] and lptC [b3199] and lptF [b4261] and lptG [b4262]

15. KDO(2)-lipid IV A transport via ABC system (periplasm to extracellular)
   ATP [cytosol] + H2O [cytosol] + KDO(2)-lipid IV(A) [periplasm] -> ADP [cytosol] + H+ [cytosol] + Phosphate [cytosol] + KDO(2)-lipid IV(A) [extracellular space]
   Genes: lptA [b3200] and lptB [b3201] and lptC [b3199] and lptF [b4261] and lptG [b4262]

16. 3-deoxy -D-manno-octulosonic -acid 8-phosphate synthase, EC 2.5.1.55
   D-Arabinose 5-phosphate + H2O + Phosphoenolpyruvate -> 3-Deoxy-D-manno-octulosonate 8-phosphate + Phosphate  (cytosol)
   Genes: kdsA [b1215]

17. 3-deoxy-manno-octulosonate-8-phosphatase, EC 3.1.3.45
   H2O + 3-Deoxy-D-manno-octulosonate 8-phosphate -> 3-Deoxy-D-manno-2-octulosonate + Phosphate  (cytosol)
   Genes: kdsC [b3198]

18. 3-deoxy-manno-octulosonate cytidylyltransferase, EC 2.7.7.38
   CTP + 3-Deoxy-D-manno-2-octulosonate -> CMP-3-deoxy-D-manno-octulosonate + Diphosphate  (cytosol)
   Genes: kdsB [b0918]

19. 3-deoxy-D-manno-octulosonic acid transferase, EC 2.4.99.12
   CMP-3-deoxy-D-manno-octulosonate + 2,3,2'3'-Tetrakis(beta-hydroxymyristoyl)-D-glucosaminyl-1,6-beta-D-glucosamine 1,4'-bisphosphate -> CMP + H+ + KDO-lipid IV(A)  (cytosol)
   Genes: waaA [b3633]

20. 3-deoxy-D-manno-octulosonic acid transferase, EC 2.4.99.13
   CMP-3-deoxy-D-manno-octulosonate + KDO-lipid IV(A) -> CMP + H+ + KDO(2)-lipid IV(A)  (cytosol)
   Genes: waaA [b3633]

21. Endotoxin Synthesis (lauroyl transferase), EC 2.3.1.241
   Dodecanoyl-ACP (n-C12:0ACP) + KDO(2)-lipid IV(A) -> Acyl carrier protein + KDO(2)-lipid IV(A) with laurate  (cytosol)
   Genes: lpxL [b1054]

22. UDP-N-acetylglucosamine acyltransferase, EC 2.3.1.129
   (R)-3-Hydroxytetradecanoyl-[acyl-carrier protein] + UDP-N-acetyl-D-glucosamine <-> Acyl carrier protein + UDP-3-O-(3-hydroxytetradecanoyl)-N-acetylglucosamine  (cytosol)
   Genes: acpP [b1094] and lpxA [b0181]

23. UDP-3-O-acetylglucosamine deacetylase, EC 3.5.1.108
   H2O + UDP-3-O-(3-hydroxytetradecanoyl)-N-acetylglucosamine -> Acetate + UDP-3-O-(3-hydroxytetradecanoyl)-D-glucosamine  (cytosol)
   Genes: lpxC [b0096]

24. UDP-3-O-(3-hydroxymyristoyl)glucosamine acyltransferase, EC 2.3.1.191
   (R)-3-Hydroxytetradecanoyl-[acyl-carrier protein] + UDP-3-O-(3-hydroxytetradecanoyl)-D-glucosamine -> Acyl carrier protein + H+ + UDP-2,3-bis(3-hydroxytetradecanoyl)glucosamine  (cytosol)
   Genes: lpxD [b0179]

25. Lipid A disaccaride synthase, EC 2.4.1.182
   2,3-Bis(3-hydroxytetradecanoyl)-beta-D-glucosaminyl 1-phosphate + UDP-2,3-bis(3-hydroxytetradecanoyl)glucosamine -> H+ + Lipid A Disaccharide + UDP  (cytosol)
   Genes: lpxB [b0182]

26. Tetraacyldisaccharide 4'kinase, EC 2.7.1.130
   ATP + Lipid A Disaccharide -> ADP + H+ + 2,3,2'3'-Tetrakis(beta-hydroxymyristoyl)-D-glucosaminyl-1,6-beta-D-glucosamine 1,4'-bisphosphate  (cytosol)
   Genes: lpxK [b0915]

27. UDP-sugar hydrolase, EC 3.6.1.54
   H2O + UDP-2,3-bis(3-hydroxytetradecanoyl)glucosamine -> 2 H+ + 2,3-Bis(3-hydroxytetradecanoyl)-beta-D-glucosaminyl 1-phosphate + UMP  (cytosol)
   Genes: lpxH [b0524]

28. Endotoxin Synthesis (myristoyl transferase), EC 2.3.1.243
   KDO(2)-lipid IV(A) with laurate + Myristoyl-ACP (n-C14:0ACP) -> Acyl carrier protein + KDO(2)-lipid (A)  (cytosol)
   Genes: lpxM [b1855]

29. Heptosyltransferase I (LPS core synthesis), EC 2.4
   ADP-L-glycero-D-manno-heptose + KDO(2)-lipid (A) -> ADP + H+ + Heptosyl-kdo2-lipidA  (cytosol)
   Genes: waaC [b3621]

30. Heptosyltransferase II (LPS core synthesis), EC 2
   ADP-L-glycero-D-manno-heptose + Heptosyl-kdo2-lipidA -> ADP + H+ + Heptosyl-heptosyl-kdo2-lipidA  (cytosol)
   Genes: waaF [b3620]

31. LPS heptose kinase I (LPS core synthesis)
   ATP + Heptosyl-heptosyl-kdo2-lipidA -> ADP + H+ + Phospho-heptosyl-heptosyl-kdo2-lipidA  (cytosol)
   Genes: waaP [b3630]

32. Heptosyltransferase III (LPS core synthesis)
   ADP-L-glycero-D-manno-heptose + Phospho-heptosyl-heptosyl-kdo2-lipidA -> ADP + H+ + Heptosyl-phospho-heptosyl-heptosyl-kdo2-lipidA  (cytosol)
   Genes: waaQ [b3632]

33. LPS heptose kinase II (LPS core synthesis)
   ATP + Heptosyl-phospho-heptosyl-heptosyl-kdo2-lipidA -> ADP + H+ + Phospho-heptosyl-phospho-heptosyl-heptosyl-kdo2-lipidA  (cytosol)
   Genes: waaY [b3625]

34. 3-deoxy-D-manno-octulosonic acid transferase III (LPS core biosynthesis)
   CMP-3-deoxy-D-manno-octulosonate + Phospho-heptosyl-phospho-heptosyl-heptosyl-kdo2-lipidA -> CMP + H+ + Kdo-phospho-heptosyl-phospho-heptosyl-heptosyl-kdo2-lipidA  (cytosol)
   Genes: waaZ [b3624]

35. Rhamnosyltransferase I (LPS core biosynthesis)
   DTDP-L-rhamnose + Kdo-phospho-heptosyl-phospho-heptosyl-heptosyl-kdo2-lipidA -> DTDP + H+ + Inner core oligosaccharide lipid A (E coli)  (cytosol)
   Genes: waaS [b3629]

36. Glucosyltransferase I (LPS core synthesis)
   Inner core oligosaccharide lipid A (E coli) + UDPglucose -> Glucosyl-inner core oligosaccharide lipid A + H+ + UDP  (cytosol)
   Genes: waaG [b3631]

37. Galactosyltransferase I (LPS core synthesis)
   Glucosyl-inner core oligosaccharide lipid A + UDPglucose -> Galactosyl-glucosyl-inner core oligosaccharide lipid A + H+ + UDP  (cytosol)
   Genes: waaB [b3628]

38. Glucosyltransferase II (LPS core synthesis)
   Galactosyl-glucosyl-inner core oligosaccharide lipid A + UDPglucose -> Glucosyl-galactosyl-glucosyl-inner core oligosaccharide lipid A + H+ + UDP  (cytosol)
   Genes: waaO [b3627]

39. Glucosyltransferase III (LPS core synthesis)
   Glucosyl-galactosyl-glucosyl-inner core oligosaccharide lipid A + UDPglucose -> Glucosyl-glucosyl-galactosyl-glucosyl-inner core oligosaccharide lipid A + H+ + UDP  (cytosol)
   Genes: waaJ [b3626]

40. Heptosyltransferase IV (LPS core synthesis), EC 2.4.1.56
   ADP-L-glycero-D-manno-heptose + Glucosyl-glucosyl-galactosyl-glucosyl-inner core oligosaccharide lipid A -> ADP + Core oligosaccharide lipid A + H+  (cytosol)
   Genes: waaU [b3623]

41. Core oligosaccharide lipid A transport via ABC system (periplasm)
   ATP [cytosol] + Core oligosaccharide lipid A [cytosol] + H2O [cytosol] -> ADP [cytosol] + H+ [cytosol] + Phosphate [cytosol] + Core oligosaccharide lipid A [periplasm]
   Genes: msbA [b0914]

42. Core oligosaccharide lipid A transport via ABC system (periplasm to extracellular)
   ATP [cytosol] + H2O [cytosol] + Core oligosaccharide lipid A [periplasm] -> ADP [cytosol] + H+ [cytosol] + Phosphate [cytosol] + Core oligosaccharide lipid A [extracellular space]
   Genes: lptA [b3200] and lptB [b3201] and lptC [b3199] and lptF [b4261] and lptG [b4262]

43. Core oligosaccharide lipid A:hexadecanoate transferase (n-C16:0) (extracellular membrane)
   Core oligosaccharide lipid A + H+ + Hexadecanoate (n-C16:0) -> H2O + Hepta-acylated core oligosaccharide lipid A (E. coli)  (extracellular space)
   Genes: pagP [b0622]

44. O16 anitgen (x4) ligase (periplasm)
   Core oligosaccharide lipid A + (O16 antigen)x4 undecaprenyl diphosphate -> H+ + (O16 antigen)x4 core oligosaccharide lipid A + Undecaprenyl diphosphate  (periplasm)
   Genes: waaL [b3622]

45. O16 antigen (x4) core oligosaccharide lipid A transport via ABC system (periplasm to extracellular)
   ATP [cytosol] + H2O [cytosol] + (O16 antigen)x4 core oligosaccharide lipid A [periplasm] -> ADP [cytosol] + H+ [cytosol] + Phosphate [cytosol] + (O16 antigen)x4 core oligosaccharide lipid A [extracellular space]
   Genes: lptA [b3200] and lptB [b3201] and lptC [b3199] and lptF [b4261] and lptG [b4262]

46. Lipid A transport via ABC system (periplasm)
   ATP [cytosol] + H2O [cytosol] + KDO(2)-lipid (A) [cytosol] -> ADP [cytosol] + H+ [cytosol] + Phosphate [cytosol] + KDO(2)-lipid (A) [periplasm]
   Genes: msbA [b0914]

47. Lipid A transport via ABC system (periplasm to extracellular)
   ATP [cytosol] + H2O [cytosol] + KDO(2)-lipid (A) [periplasm] -> ADP [cytosol] + H+ [cytosol] + Phosphate [cytosol] + KDO(2)-lipid (A) [extracellular space]
   Genes: lptA [b3200] and lptB [b3201] and lptC [b3199] and lptF [b4261] and lptG [b4262]

48. Lipid A:hexadecanoate transferase (n-C16:0) (extracellular membrane)
   H+ + Hexadecanoate (n-C16:0) + KDO(2)-lipid (A) -> H2O + Hepta-acylated KDO(2)-lipid (A)  (extracellular space)
   Genes: pagP [b0622]

49. Phosphoethanolamine transferase (c-C16:1)
   KDO(2)-lipid (A) + Phosphatidylethanolamine (dihexadec-9enoyl, n-C16:1) -> 1,2-Diacyl-sn-glycerol (dihexadec-9-enoyl, n-C16:1) + Phosphoethanolamine KDO(2)-lipid (A)  (periplasm)
   Genes: eptB [b3546]

50. Phosphoethanolamine lipid A transport via ABC system (periplasm to extracellular)
   ATP [cytosol] + H2O [cytosol] + Phosphoethanolamine KDO(2)-lipid (A) [periplasm] -> ADP [cytosol] + H+ [cytosol] + Phosphate [cytosol] + Phosphoethanolamine KDO(2)-lipid (A) [extracellular space]
   Genes: lptA [b3200] and lptB [b3201] and lptC [b3199] and lptF [b4261] and lptG [b4262]

51. Phosphoethanolamine transferase (c-C16:1)
   KDO(2)-lipid (A) + Phosphatidylethanolamine (dioctadec-11-enoyl, n-C18:1) -> 1,2-Diacyl-sn-glycerol (dioctadec-11-enoyl, n-C18:1) + Phosphoethanolamine KDO(2)-lipid (A)  (periplasm)
   Genes: eptB [b3546]

52. Endotoxin Synthesis (palmitoleoyl ACP)
   Cis-hexadec-9-enoyl-[acyl-carrier protein] (n-C16:1) + KDO(2)-lipid IV(A) -> Acyl carrier protein + KDO(2)-lipid IV(A) with palmitoleoyl  (cytosol)
   Genes: lpxP [b2378]

53. Endotoxin Synthesis (myristoyl transferase)
   KDO(2)-lipid IV(A) with palmitoleoyl + Myristoyl-ACP (n-C14:0ACP) -> Acyl carrier protein + Cold adapted KDO(2)-lipid (A)  (cytosol)
   Genes: lpxM [b1855]

54. Lipid (cold) A transport via ABC system (periplasm)
   ATP [cytosol] + H2O [cytosol] + Cold adapted KDO(2)-lipid (A) [cytosol] -> ADP [cytosol] + H+ [cytosol] + Phosphate [cytosol] + Cold adapted KDO(2)-lipid (A) [periplasm]
   Genes: msbA [b0914]

55. Cold lipid A transport via ABC system (periplasm to extracellular)
   ATP [cytosol] + H2O [cytosol] + Cold adapted KDO(2)-lipid (A) [periplasm] -> ADP [cytosol] + H+ [cytosol] + Phosphate [cytosol] + Cold adapted KDO(2)-lipid (A) [extracellular space]
   Genes: lptA [b3200] and lptB [b3201] and lptC [b3199] and lptF [b4261] and lptG [b4262]

56. Rhamanosyl-N-acetylglucosamyl-undecaprenyl diphosphate O-acetyltransferase (LPS O16 antigen biosynthesis)
   Acetyl-CoA + Rhamanosyl-N-acetylglucosamyl-undecaprenyl diphosphate -> O-acetyl-rhamanosyl-N-acetylglucosamyl-undecaprenyl diphosphate + CoA  (cytosol)
   Genes: wbbJ [b2033]

57. Glucosyltransferase I (LPS O16 antigen biosynthesis)
   O-acetyl-rhamanosyl-N-acetylglucosamyl-undecaprenyl diphosphate + UDPglucose -> Glucosyl-O-acetyl-rhamanosyl-N-acetylglucosamyl-undecaprenyl diphosphate + H+ + UDP  (cytosol)
   Genes: wbbK [b2032]

58. Galactofuranosyltransferase (LPS O16 antigen biosynthesis)
   Glucosyl-O-acetyl-rhamanosyl-N-acetylglucosamyl-undecaprenyl diphosphate + UDP-D-galacto-1,4-furanose -> Galactofuranosyl-glucosyl-O-acetyl-rhamanosyl-N-acetylglucosamyl-undecaprenyl diphosphate + H+ + UDP  (cytosol)
   Genes: wbbI [b2034]

59. Glucosyltransferase II (LPS O16 antigen biosynthesis)
   Galactofuranosyl-glucosyl-O-acetyl-rhamanosyl-N-acetylglucosamyl-undecaprenyl diphosphate + UDPglucose -> H+ + O16 antigen undecaprenyl diphosphate + UDP  (cytosol)

60. O16 antigen (flippase, cytoplasm to periplasm)
   O16 antigen undecaprenyl diphosphate [cytosol] -> O16 antigen undecaprenyl diphosphate [periplasm]
   Genes: rfbX [b2037]

61. O16 antigen polymerase (periplasm)
   2 O16 antigen undecaprenyl diphosphate -> H+ + (O16 antigen)x2 undecaprenyl diphosphate + Undecaprenyl diphosphate  (periplasm)
   Genes: wbbH [b2035] and wzzB [b2027]

62. O16 antigen polymerase (periplasm)
   (O16 antigen)x2 undecaprenyl diphosphate + O16 antigen undecaprenyl diphosphate -> H+ + (O16 antigen)x3 undecaprenyl diphosphate + Undecaprenyl diphosphate  (periplasm)
   Genes: wbbH [b2035] and wzzB [b2027]

63. O16 antigen polymerase (periplasm)
   (O16 antigen)x3 undecaprenyl diphosphate + O16 antigen undecaprenyl diphosphate -> H+ + (O16 antigen)x4 undecaprenyl diphosphate + Undecaprenyl diphosphate  (periplasm)
   Genes: wbbH [b2035] and wzzB [b2027]

64. Sedoheptulose 7-phosphate isomerase, EC 5.3.1.28
   Sedoheptulose 7-phosphate -> D-Glycero-D-manno-heptose 7-phosphate  (cytosol)
   Genes: gmhA [b0222]

65. D-glycero-D-manno-heptose 7-phosphate kinase
   ATP + D-Glycero-D-manno-heptose 7-phosphate -> ADP + D-Glycero-D-manno-heptose 1,7-bisphosphate + H+  (cytosol)
   Genes: hldE [b3052]

66. D-glycero-D-manno-heptose 1,7-bisphosphate phosphatase
   D-Glycero-D-manno-heptose 1,7-bisphosphate + H2O -> D-Glycero-D-manno-heptose 1-phosphate + Phosphate  (cytosol)
   Genes: gmhB [b0200]

67. D-glycero-D-manno-hepose 1-phosphate adenyltransferase, EC 2.7.7.70
   ATP + D-Glycero-D-manno-heptose 1-phosphate + H+ -> ADP-D-glycero-D-manno-heptose + Diphosphate  (cytosol)
   Genes: hldE [b3052]

68. ADP-D-glycero-D-manno-heptose epimerase, EC 5.1.3.20
   ADP-D-glycero-D-manno-heptose -> ADP-L-glycero-D-manno-heptose  (cytosol)
   Genes: rfaD [b3619]

69. UDP-glucuronate C-4'' decarboxylase, EC 1.1.1.305
   NAD+ + UDP-D-glucuronate -> CO2 + NADH + UDP-4-keto-pyranose  (cytosol)
   Genes: arnA [b2255]

70. UDP-4''-ketopentose:UDP-4-amino-4-deoxy-L-arabinose aminotransferase, EC 2.6.1.87
   L-Glutamate + UDP-4-keto-pyranose <-> 2-Oxoglutarate + Uridine 5''-diphospho-{beta}-4-deoxy-4-amino-L-arabinose  (cytosol)
   Genes: arnB [b2253]

71. UDP-L-Ara4N formyltransferase, EC 2.1.2.13
   10-Formyltetrahydrofolate + Uridine 5''-diphospho-{beta}-4-deoxy-4-amino-L-arabinose -> H+ + 5,6,7,8-Tetrahydrofolate + Uridine 5''-diphospho-{beta}-4-deoxy-4-formamido-L-arabinose  (cytosol)
   Genes: arnA [b2255]

Genes: lptA, lptB, lptC, lptF, lptG, rfaD, lpxT, msbA, waaL, wzyE, wzzE, wzxE, lpxL, lpxM, lpxP, waaB, waaG, waaO, waaJ, hldE, gmhB, waaP, waaY, waaC, waaF, waaQ, waaU, kdsB, kdsC, kdsA, arnT, pagP, lpxB, waaA, waaZ, wbbH, wzzB, wbbJ, rfbX, wbbI, wbbK, eptB, waaS, gmhA, lpxK, lpxD, acpP, lpxA, arnA, arnB, lpxC, arnE, arnF, arnD, arnC, lpxH

Subsystem: Lipopolysaccharide Biosynthesis / Recycling